One subsystem of AGORA 1.03 Bacteroides fragilis 638R, a genome-scale metabolic model of Bacteroides fragilis 638R: 3 reactions and 7 genes.

reaction | equation | compartment | EC | gene rule | PMID
Acetyl Coenzyme A Carboxylase | Acetyl-CoA + ATP + Bicarbonate => ADP + H+ + Malonyl-CoA + phosphate | cytosol | 6.4.1.2 | 862962.26.peg.3488 or 862962.26.peg.1634 | -
Malonyl Coenzyme A-Acp Transacylase | acyl carrier protein + Malonyl-CoA <=> CoA + Malonyl-[acyl-carrier protein] | cytosol | 2.3.1.-, 2.3.1.0, 2.3.1.39 | 862962.26.peg.2415 | -
Acetyl Coenzyme A Acp Transacylase | acyl carrier protein + Acetyl-CoA <=> Acetyl-ACP + CoA | cytosol | 2.3.1.-, 2.3.1.179, 2.3.1.180 | (862962.26.peg.4108 or 862962.26.peg.1468 or 862962.26.peg.3169) and 862962.26.peg.168 | -

Genes: 862962.26.peg.3488, 862962.26.peg.1634, 862962.26.peg.4108, 862962.26.peg.1468, 862962.26.peg.3169, 862962.26.peg.168, 862962.26.peg.2415

Subsystem: Fatty acid oxidation